MetaCyc:Rubisco shunt in an organism or community that the file does not name
Subsystem of Model Exported from COBRA Toolbox (emilpaulitz/PCM), a genome-scale metabolic model of an organism or community that the file does not name. It holds 33 reactions and 19 genes.

1. Pyr kinase (PyrK_h_EXP_1), EC 2.7.1.40
   Adenosine 5-diphosphate + Phosphoenolpyruvate + H+, proton -> Adenosine 5-triphosphate + Pyruvate  (chloroplast)
   Genes: ATKyr_1_1G38990 and ATKyr_1_3G32170

2. Ru5P kinase (Ru5PK_h), EC 2.7.1.19
   Adenosine 5-triphosphate + Ribulose 5-phosphate -> Adenosine 5-diphosphate + H+, proton + Ribulose 1,5-bisphosphate  (chloroplast)
   Genes: ATKyr_1_1G38610

3. Pyr kinase (PyrK_h_EXP_2), EC 2.7.1.40
   Adenosine 5-diphosphate + Phosphoenolpyruvate + H+, proton -> Adenosine 5-triphosphate + Pyruvate  (chloroplast)
   Genes: ATKyr_1_3G32170 and ATKyr_1_5G51820

4. D-Fructose 6-phosphate:D-glyceraldehyde-3-phosphate glycolaldehyde transferase (reversible) (R01067_REV_EXP_1), EC 2.2.1.1
   2 H+, proton + Xylulose 5-phosphate + Erythrose 4-phosphate -> D-Fructose 6-phosphate + Glyceraldehyde 3-phosphate  (chloroplast)
   Genes: ATKyr_1_2G45670

5. D-Fructose 6-phosphate:D-glyceraldehyde-3-phosphate glycolaldehyde transferase (R01067_EXP_1), EC 2.2.1.1
   D-Fructose 6-phosphate + Glyceraldehyde 3-phosphate -> 2 H+, proton + Xylulose 5-phosphate + Erythrose 4-phosphate  (chloroplast)
   Genes: ATKyr_1_2G45670

6. D-Fructose 6-phosphate:D-glyceraldehyde-3-phosphate glycolaldehyde transferase (reversible) (R01067_REV_EXP_2), EC 2.2.1.1
   2 H+, proton + Xylulose 5-phosphate + Erythrose 4-phosphate -> D-Fructose 6-phosphate + Glyceraldehyde 3-phosphate  (chloroplast)
   Genes: ATKyr_1_3G55550

7. D-Fructose 6-phosphate:D-glyceraldehyde-3-phosphate glycolaldehyde transferase (R01067_EXP_2), EC 2.2.1.1
   D-Fructose 6-phosphate + Glyceraldehyde 3-phosphate -> 2 H+, proton + Xylulose 5-phosphate + Erythrose 4-phosphate  (chloroplast)
   Genes: ATKyr_1_3G55550

8. sedoheptulose-7-phosphate:D-glyceraldehyde-3-phosphate glyceronetransferase (R08575), EC 2.2.1.2
   2 H+, proton + Glyceraldehyde 3-phosphate + Sedoheptulose 7-phosphate -> D-Fructose 6-phosphate + Erythrose 4-phosphate  (chloroplast)
   Genes: ATKyr_1_5G21210

9. sedoheptulose-7-phosphate:D-glyceraldehyde-3-phosphate glyceronetransferase (reversible) (R08575_REV), EC 2.2.1.2
   D-Fructose 6-phosphate + Erythrose 4-phosphate -> 2 H+, proton + Glyceraldehyde 3-phosphate + Sedoheptulose 7-phosphate  (chloroplast)
   Genes: ATKyr_1_5G21210

10. D-Ribulose-5-phosphate 3-epimerase (reversible) (R01529_REV), EC 5.1.3.1
   Xylulose 5-phosphate -> Ribulose 5-phosphate  (chloroplast)
   Genes: ATKyr_1_5G60110

11. D-Ribulose-5-phosphate 3-epimerase (R01529), EC 5.1.3.1
   Ribulose 5-phosphate -> Xylulose 5-phosphate  (chloroplast)
   Genes: ATKyr_1_5G60110

12. RuBisCO (RBC_h_EXP_1), EC 4.1.1.39
   H2O, water + Ribulose 1,5-bisphosphate + CO2, carbon dioxide -> 2 H+, proton + 2 3-Phosphoglycerate + rubisco carboxylation/oxygenation constraint  (chloroplast)
   Genes: ATKyr_1_CG10260 and ATKyr_1_1G59830

13. D-phosphoglycerate 2,3-phosphomutase (reversible) (R01518_REV_EXP_1), EC 5.4.2.11
   3-Phosphoglycerate -> 2-Phosphoglycerate  (chloroplast)
   Genes: ATKyr_1_1G30620

14. 2-phospho-D-glycerate hydro-lyase (phosphoenolpyruvate-forming) (R00658), EC 4.2.1.11
   2-Phosphoglycerate -> H2O, water + Phosphoenolpyruvate  (chloroplast)
   Genes: ATKyr_1_1G66370

15. 2-phospho-D-glycerate hydro-lyase (phosphoenolpyruvate-forming) (reversible) (R00658_REV), EC 4.2.1.11
   H2O, water + Phosphoenolpyruvate -> 2-Phosphoglycerate  (chloroplast)
   Genes: ATKyr_1_1G66370

16. D-phosphoglycerate 2,3-phosphomutase (R01518_EXP_1), EC 5.4.2.11
   2-Phosphoglycerate -> 3-Phosphoglycerate  (chloroplast)
   Genes: ATKyr_1_1G30620

17. D-phosphoglycerate 2,3-phosphomutase (reversible) (R01518_REV_EXP_2), EC 5.4.2.11
   3-Phosphoglycerate -> 2-Phosphoglycerate  (chloroplast)
   Genes: ATKyr_1_1G70250

18. D-phosphoglycerate 2,3-phosphomutase (R01518_EXP_2), EC 5.4.2.11
   2-Phosphoglycerate -> 3-Phosphoglycerate  (chloroplast)
   Genes: ATKyr_1_1G70250

19. RuBisCO (RBC_h_EXP_10), EC 4.1.1.39
   H2O, water + Ribulose 1,5-bisphosphate + CO2, carbon dioxide -> 2 H+, proton + 2 3-Phosphoglycerate + rubisco carboxylation/oxygenation constraint  (chloroplast)
   Genes: ATKyr_1_CG10390 and ATKyr_1_5G38030

20. RuBisCO (RBC_h_EXP_11), EC 4.1.1.39
   H2O, water + Ribulose 1,5-bisphosphate + CO2, carbon dioxide -> 2 H+, proton + 2 3-Phosphoglycerate + rubisco carboxylation/oxygenation constraint  (chloroplast)
   Genes: ATKyr_1_CG10510 and ATKyr_1_5G38010

21. RuBisCO (RBC_h_EXP_12), EC 4.1.1.39
   H2O, water + Ribulose 1,5-bisphosphate + CO2, carbon dioxide -> 2 H+, proton + 2 3-Phosphoglycerate + rubisco carboxylation/oxygenation constraint  (chloroplast)
   Genes: ATKyr_1_CG10510 and ATKyr_1_5G38020

22. RuBisCO (RBC_h_EXP_13), EC 4.1.1.39
   H2O, water + Ribulose 1,5-bisphosphate + CO2, carbon dioxide -> 2 H+, proton + 2 3-Phosphoglycerate + rubisco carboxylation/oxygenation constraint  (chloroplast)
   Genes: ATKyr_1_CG10510 and ATKyr_1_5G38030

23. RuBisCO (RBC_h_EXP_14), EC 4.1.1.39
   H2O, water + Ribulose 1,5-bisphosphate + CO2, carbon dioxide -> 2 H+, proton + 2 3-Phosphoglycerate + rubisco carboxylation/oxygenation constraint  (chloroplast)
   Genes: ATKyr_1_CG10600 and ATKyr_1_5G38010

24. RuBisCO (RBC_h_EXP_15), EC 4.1.1.39
   H2O, water + Ribulose 1,5-bisphosphate + CO2, carbon dioxide -> 2 H+, proton + 2 3-Phosphoglycerate + rubisco carboxylation/oxygenation constraint  (chloroplast)
   Genes: ATKyr_1_CG10600 and ATKyr_1_5G38020

25. RuBisCO (RBC_h_EXP_16), EC 4.1.1.39
   H2O, water + Ribulose 1,5-bisphosphate + CO2, carbon dioxide -> 2 H+, proton + 2 3-Phosphoglycerate + rubisco carboxylation/oxygenation constraint  (chloroplast)
   Genes: ATKyr_1_CG10600 and ATKyr_1_5G38030

26. RuBisCO (RBC_h_EXP_2), EC 4.1.1.39
   H2O, water + Ribulose 1,5-bisphosphate + CO2, carbon dioxide -> 2 H+, proton + 2 3-Phosphoglycerate + rubisco carboxylation/oxygenation constraint  (chloroplast)
   Genes: ATKyr_1_CG10390 and ATKyr_1_1G59830

27. RuBisCO (RBC_h_EXP_3), EC 4.1.1.39
   H2O, water + Ribulose 1,5-bisphosphate + CO2, carbon dioxide -> 2 H+, proton + 2 3-Phosphoglycerate + rubisco carboxylation/oxygenation constraint  (chloroplast)
   Genes: ATKyr_1_CG10510 and ATKyr_1_1G59830

28. RuBisCO (RBC_h_EXP_4), EC 4.1.1.39
   H2O, water + Ribulose 1,5-bisphosphate + CO2, carbon dioxide -> 2 H+, proton + 2 3-Phosphoglycerate + rubisco carboxylation/oxygenation constraint  (chloroplast)
   Genes: ATKyr_1_CG10600 and ATKyr_1_1G59830

29. RuBisCO (RBC_h_EXP_5), EC 4.1.1.39
   H2O, water + Ribulose 1,5-bisphosphate + CO2, carbon dioxide -> 2 H+, proton + 2 3-Phosphoglycerate + rubisco carboxylation/oxygenation constraint  (chloroplast)
   Genes: ATKyr_1_CG10260 and ATKyr_1_5G38010

30. RuBisCO (RBC_h_EXP_6), EC 4.1.1.39
   H2O, water + Ribulose 1,5-bisphosphate + CO2, carbon dioxide -> 2 H+, proton + 2 3-Phosphoglycerate + rubisco carboxylation/oxygenation constraint  (chloroplast)
   Genes: ATKyr_1_CG10260 and ATKyr_1_5G38020

31. RuBisCO (RBC_h_EXP_7), EC 4.1.1.39
   H2O, water + Ribulose 1,5-bisphosphate + CO2, carbon dioxide -> 2 H+, proton + 2 3-Phosphoglycerate + rubisco carboxylation/oxygenation constraint  (chloroplast)
   Genes: ATKyr_1_CG10260 and ATKyr_1_5G38030

32. RuBisCO (RBC_h_EXP_8), EC 4.1.1.39
   H2O, water + Ribulose 1,5-bisphosphate + CO2, carbon dioxide -> 2 H+, proton + 2 3-Phosphoglycerate + rubisco carboxylation/oxygenation constraint  (chloroplast)
   Genes: ATKyr_1_CG10390 and ATKyr_1_5G38010

33. RuBisCO (RBC_h_EXP_9), EC 4.1.1.39
   H2O, water + Ribulose 1,5-bisphosphate + CO2, carbon dioxide -> 2 H+, proton + 2 3-Phosphoglycerate + rubisco carboxylation/oxygenation constraint  (chloroplast)
   Genes: ATKyr_1_CG10390 and ATKyr_1_5G38020

Genes: ATKyr_1_1G38990, ATKyr_1_3G32170, ATKyr_1_5G51820, ATKyr_1_1G66370, ATKyr_1_2G45670, ATKyr_1_3G55550, ATKyr_1_1G30620, ATKyr_1_1G70250, ATKyr_1_5G60110, ATKyr_1_5G21210, ATKyr_1_CG10260, ATKyr_1_1G59830, ATKyr_1_CG10390, ATKyr_1_5G38030, ATKyr_1_CG10510, ATKyr_1_5G38010, ATKyr_1_5G38020, ATKyr_1_CG10600, ATKyr_1_1G38610